Clostridium difficile 630 (csbl/Jenior_CdifficileGENRE_2021): Folate biosynthesis
Organism: Clostridioides difficile 630
12 reactions and 11 genes.
The model file names no subsystems; reactions are grouped by the subsystem or pathway that their identifiers have in BiGG, VMH, KEGG or MetaCyc, so a group may be only a fragment of its pathway.

1. 2-amino-4-hydroxy-6-(D-erythro-1,2,3-trihydroxypropyl)-7,8-dihydropteridine glycolaldehyde-lyase (rxn02504_c), EC 4.1.2.25
   Dihydroneopterin <-> Glycolaldehyde + 6-hydroxymethyl dihydropterin  (cytosol)
   Genes: 272563_._8_._peg_._1523

2. ATP:2-amino-4-hydroxy-6-hydroxymethyl-7,8-dihydropteridine 6'-pyrophosphotransferase (rxn02503_c), EC 2.7.6.3
   ATP + 6-hydroxymethyl dihydropterin <-> AMP + H+ + 2-Amino-4-hydroxy-6-hydroxymethyl-7-8-dihydropteridinediphosphate  (cytosol)
   Genes: 272563_._8_._peg_._1524

3. 2-amino-4-hydroxy-6-hydroxymethyl-7,8-dihydropteridine-diphosphate:4-aminobenzoate 2-amino-4-hydroxydihydropteridine-6-methenyltransferase (rxn02201_c), EC 2.5.1.15
   ABEE + 2-Amino-4-hydroxy-6-hydroxymethyl-7-8-dihydropteridinediphosphate -> PPi + H+ + Dihydropteroate  (cytosol)
   Genes: 272563_._8_._peg_._1522 or 272563_._8_._peg_._1925

4. 2-amino-4-hydroxy-6-hydroxymethyl-7,8-dihydropteridine:4-aminobenzoate 2-amino-4-hydroxydihydropteridine-6-methenyltransferase (rxn02200_c), EC 2.5.1.15
   ABEE + 6-hydroxymethyl dihydropterin <-> H2O + Dihydropteroate  (cytosol)
   Genes: 272563_._8_._peg_._1522 or 272563_._8_._peg_._1925

5. 7,8-dihydropteroate:L-glutamate ligase (ADP-forming) (rxn01603_c), EC 6.3.2.12, 6.3.2.17
   ATP + L-Glutamate + Dihydropteroate -> ADP + Phosphate + H+ + Dihydrofolate  (cytosol)
   Genes: 272563_._8_._peg_._3406 and 272563_._8_._peg_._3406

6. chorismate:L-glutamine aminotransferase (rxn01257_c), EC 2.6.1.85
   L-Glutamine + Chorismate <-> L-Glutamate + ADC  (cytosol)
   Genes: 272563_._8_._peg_._1517 or 272563_._8_._peg_._1518

7. Tetrahydrofolate:L-glutamate gamma-ligase (ADP-forming) (rxn00689_c), EC 6.3.2.17
   ATP + L-Glutamate + Tetrahydrofolate -> ADP + Phosphate + H+ + THF-L-glutamate  (cytosol)
   Genes: 272563_._8_._peg_._3406 and 272563_._8_._peg_._3406

8. 4-amino-4-deoxychorismate pyruvate-lyase (rxn03841_c), EC 4.1.3.38
   ADC -> Pyruvate + H+ + ABEE  (cytosol)
   Genes: 272563_._8_._peg_._1519

9. GTP 8,9-hydrolase (rxn00302_c), EC 3.5.4.16
   H2O + GTP -> Formamidopyrimidine nucleoside triphosphate  (cytosol)
   Genes: 272563_._8_._peg_._1521 or (272563_._8_._peg_._1910 or 272563_._8_._peg_._1912)

10. formamidopyrimidine nucleoside triphosphate amidohydrolase (rxn03419_c), EC 3.5.4.16
   H2O + Formamidopyrimidine nucleoside triphosphate <-> Formate + H+ + 2,5-Diaminopyrimidine nucleoside triphosphate  (cytosol)
   Genes: 272563_._8_._peg_._1521 or (272563_._8_._peg_._1910 or 272563_._8_._peg_._1912)

11. 2,5-Diaminopyrimidine nucleoside triphosphate mutase (rxn03421_c), EC 3.5.4.16
   2,5-Diaminopyrimidine nucleoside triphosphate <-> 2,5-Diamino-6-(5'-triphosphoryl-3',4'-trihydroxy-2'-oxopentyl)- amino-4-oxopyrimidine  (cytosol)
   Genes: 272563_._8_._peg_._1521 or (272563_._8_._peg_._1910 or 272563_._8_._peg_._1912)

12. 2-Amino-4-hydroxy-6-(erythro-1,2,3-trihydroxypropyl) dihydropteridine triphosphate hydrolase (rxn03174_c), EC 3.5.4.16
   2,5-Diamino-6-(5'-triphosphoryl-3',4'-trihydroxy-2'-oxopentyl)- amino-4-oxopyrimidine -> H2O + 7,8-Dihydroneopterin 3'-triphosphate  (cytosol)
   Genes: 272563_._8_._peg_._1521 or (272563_._8_._peg_._1910 or 272563_._8_._peg_._1912)

Genes: 272563_._8_._peg_._1522, 272563_._8_._peg_._1925, 272563_._8_._peg_._1523, 272563_._8_._peg_._1521, 272563_._8_._peg_._1910, 272563_._8_._peg_._1912, 272563_._8_._peg_._1524, 272563_._8_._peg_._1519, 272563_._8_._peg_._1517, 272563_._8_._peg_._1518, 272563_._8_._peg_._3406